One subsystem of Streptomyces venezuelae (jmcamza/biotech-strains-gems), a genome-scale metabolic model of Streptomyces venezuelae: 10 reactions and 9 genes.
The model file names no subsystems; reactions are grouped by the subsystem or pathway that their identifiers have in BiGG, VMH, KEGG or MetaCyc, so a group may be only a fragment of its pathway.

1. Acyl Carrier Protein Synthase, EC 3.6.1.-
   CoA + H2O => 2 H+ + Pantetheine 4'-phosphate + Adenosine 3',5'-bisphosphate  (cytosol)
   Genes: WP_055642110.1 or WP_055642696.1

2. Futalosine synthase
   Chorismate + H+ + IMP + Phosphoenolpyruvate => CO2 + 2 Phosphate + Pyruvate + Futalosine  (cytosol)
   Genes: WP_055641946.1

3. Futalosine hydrolase, EC 3.2.2.26
   H2O + Futalosine => Hypoxanthine + De-hypoxanthine futalosine  (cytosol)

4. Dehypoxanthinylfutalosine cyclase
   2 S-Adenosyl-L-methionine + 2 Flavodoxin reduced + De-hypoxanthine futalosine => 2 5'-Deoxyadenosine + 2 Flavodoxin semi oxidized + 2 L-Methionine + Cyclic de-hypoxanthine futalosine  (cytosol)
   Genes: WP_055641945.1 or WP_055642892.1

5. 1,4-dihydroxy-6-naphthoate synthase
   Cyclic de-hypoxanthine futalosine => 1,4-Dihydroxy-2-naphthoate + D-Glyceraldehyde  (cytosol)
   Genes: WP_055642055.1

6. Hydroxymethylpyrimidine kinase (CTP)
   4-Amino-5-hydroxymethyl-2-methylpyrimidine + CTP => 4-Amino-2-methyl-5-phosphomethylpyrimidine + CDP + H+  (cytosol)
   Genes: WP_055641143.1

7. Hydroxymethylpyrimidine kinase (UTP)
   4-Amino-5-hydroxymethyl-2-methylpyrimidine + UTP => 4-Amino-2-methyl-5-phosphomethylpyrimidine + H+ + UDP  (cytosol)
   Genes: WP_055641143.1

8. Hydroxymethylpyrimidine kinase (GTP)
   4-Amino-5-hydroxymethyl-2-methylpyrimidine + GTP => 4-Amino-2-methyl-5-phosphomethylpyrimidine + GDP + H+  (cytosol)
   Genes: WP_055641143.1

9. 2C-methyl-D-erythritol 2,4 cyclodiphosphate dehydratase
   2-C-methyl-D-erythritol 2,4-cyclodiphosphate + H+ + Ferredoxin (reduced form 4:2) => 1-hydroxy-2-methyl-2-(E)-butenyl 4-diphosphate + H2O + Ferredoxin (oxidized form 4:2)  (cytosol)
   Genes: WP_055641066.1

10. Phosphopantothenate-cysteine ligase, EC 6.3.2.5
   D-4'-Phosphopantothenate + CTP + L-Cysteine => N-((R)-4-Phosphopantothenoyl)-L-cysteine + CDP + H+ + Phosphate  (cytosol)
   Genes: WP_055646443.1

Genes: WP_055642110.1, WP_055642696.1, WP_055642055.1, WP_055641945.1, WP_055642892.1, WP_055641946.1, WP_055641143.1, WP_055641066.1, WP_055646443.1

Subsystem: Vitamins and Cofactor Biosynthesis